S. cerevisiae genome-scale model (desmondlun/MOST): Histidine biosynthesis
Organism: an organism or community that the file does not name
10 reactions.

reaction | equation | compartment | EC | gene rule | PMID
DAL1: Allantoinase | allantoin <=> allantoate | cytosol | 3.5.2.5 | - | -
DAL2: Allantoicase | allantoate <=> (-)-ureidoglycolate + urea | cytosol | 3.5.3.4 | - | -
DAL3: Ureidoglycolate hydrolase | (-)-ureidoglycolate <=> CO2 + glyoxylate + 2 NH3 | cytosol | 3.5.3.19 | - | -
DIM1: Dimethyladenosine transferase | 2-nonaprenyl-6-hydroxyphenol + S-adenosyl-L-methionine => 2-nonaprenyl-6-methoxyphenol + S-adenosyl-L-homocysteine | cytosol | 2.1.1.- | - | -
HMT1: HNRNP arginine N-methyltransferase | L-histidine + S-adenosyl-L-methionine => N(pi)-methyl-L-histidine + S-adenosyl-L-homocysteine | cytosol | 2.1.1.- | - | -
PRS1: Ribose-phosphate pyrophosphokinase 1 | ATP + D-ribose 5-phosphate <=> 5-phospho-alpha-D-ribose 1-diphosphate + AMP | cytosol | 2.7.6.1 | - | -
PRS2: Ribose-phosphate pyrophosphokinase 2 | ATP + D-ribose 5-phosphate <=> 5-phospho-alpha-D-ribose 1-diphosphate + AMP | cytosol | 2.7.6.1 | - | -
PRS3: Ribose-phosphate pyrophosphokinase 3 | ATP + D-ribose 5-phosphate <=> 5-phospho-alpha-D-ribose 1-diphosphate + AMP | cytosol | 2.7.6.1 | - | -
PRS4: Ribose-phosphate pyrophosphokinase 4 | ATP + D-ribose 5-phosphate <=> 5-phospho-alpha-D-ribose 1-diphosphate + AMP | cytosol | 2.7.6.1 | - | -
PRS5: Ribose-phosphate pyrophosphokinase 5 | ATP + D-ribose 5-phosphate <=> 5-phospho-alpha-D-ribose 1-diphosphate + AMP | cytosol | 2.7.6.1 | - | -